RBA model of The Consensus Genome-Scale Metabolic Model of Yeast (SchubertP/DeleteriousGenes): Reactions with no subsystem (part 84 of 84)
Organism: Saccharomyces cerevisiae S288C
5178 reactions and 1384 genes.

reaction | equation | compartment | EC | gene rule | PMID
V_EC_r_3116_iso1: r_3116_iso1_enzyme concentration (µmol) | macromolecule YNL106C (P50942) [cytoplasm] + 26.658 fwd efficiency r_3116_iso1_enzyme [cytoplasm] → 1.183 compartment density for c [cytoplasm] + 1.183 compartment density for cell [cell] | several | - | INP52 | -
V_EC_r_2766: r_2766_enzyme concentration (µmol) | macromolecule YPR140W (Q06510) [mitochondrial membrane] + 13.68 fwd efficiency r_2766_enzyme [cytoplasm] + 13.68 rev efficiency r_2766_enzyme [cytoplasm] → 0.381 compartment density for mm [mitochondrial membrane] + 0.381 compartment density for cell [cell] | several | - | TAZ1 | -
V_EC_r_3389: r_3389_enzyme concentration (µmol) | macromolecule YDR072C (P38954) [Golgi] + 45 fwd efficiency r_3389_enzyme [cytoplasm] → 0.527 compartment density for g [Golgi] + 0.527 compartment density for cell [cell] | several | - | IPT1 | -
V_EC_r_2698: r_2698_enzyme concentration (µmol) | macromolecule YPR140W (Q06510) [mitochondrial membrane] + 13.68 fwd efficiency r_2698_enzyme [cytoplasm] + 13.68 rev efficiency r_2698_enzyme [cytoplasm] → 0.381 compartment density for mm [mitochondrial membrane] + 0.381 compartment density for cell [cell] | several | - | TAZ1 | -
V_EC_r_2962: r_2962_enzyme concentration (µmol) | macromolecule YNR008W (P40345) [endoplasmic reticulum] + 36.684 fwd efficiency r_2962_enzyme [cytoplasm] + 36.684 rev efficiency r_2962_enzyme [cytoplasm] → 0.661 compartment density for er [endoplasmic reticulum] + 0.661 compartment density for cell [cell] | several | - | LRO1 | -
V_EC_r_2781: r_2781_enzyme concentration (µmol) | macromolecule YPR140W (Q06510) [mitochondrial membrane] + 13.68 fwd efficiency r_2781_enzyme [cytoplasm] + 13.68 rev efficiency r_2781_enzyme [cytoplasm] → 0.381 compartment density for mm [mitochondrial membrane] + 0.381 compartment density for cell [cell] | several | - | TAZ1 | -
V_EC_r_2405: r_2405_enzyme concentration (µmol) | macromolecule YOR245C (Q08650) [endoplasmic reticulum] + 17.91 fwd efficiency r_2405_enzyme [cytoplasm] → 0.418 compartment density for er [endoplasmic reticulum] + 0.418 compartment density for cell [cell] | several | - | DGA1 | -
V_EC_r_3382: r_3382_enzyme concentration (µmol) | macromolecule YDR072C (P38954) [Golgi] + 45 fwd efficiency r_3382_enzyme [cytoplasm] → 0.527 compartment density for g [Golgi] + 0.527 compartment density for cell [cell] | several | - | IPT1 | -
V_EC_r_2955: r_2955_enzyme concentration (µmol) | macromolecule YNR008W (P40345) [endoplasmic reticulum] + 36.684 fwd efficiency r_2955_enzyme [cytoplasm] + 36.684 rev efficiency r_2955_enzyme [cytoplasm] → 0.661 compartment density for er [endoplasmic reticulum] + 0.661 compartment density for cell [cell] | several | - | LRO1 | -
V_EC_r_2398_iso3: r_2398_iso3_enzyme concentration (µmol) | macromolecule YOR245C (Q08650) [endoplasmic reticulum] + 17.91 fwd efficiency r_2398_iso3_enzyme [cytoplasm] → 0.418 compartment density for er [endoplasmic reticulum] + 0.418 compartment density for cell [cell] | several | - | DGA1 | -
V_EC_r_3205_iso2: r_3205_iso2_enzyme concentration (µmol) | macromolecule YNL106C (P50942) [cytoplasm] + 26.658 fwd efficiency r_3205_iso2_enzyme [cytoplasm] → 1.183 compartment density for c [cytoplasm] + 1.183 compartment density for cell [cell] | several | - | INP52 | -
V_EC_r_2712: r_2712_enzyme concentration (µmol) | macromolecule YPR140W (Q06510) [mitochondrial membrane] + 13.68 fwd efficiency r_2712_enzyme [cytoplasm] + 13.68 rev efficiency r_2712_enzyme [cytoplasm] → 0.381 compartment density for mm [mitochondrial membrane] + 0.381 compartment density for cell [cell] | several | - | TAZ1 | -
V_EC_r_2968: r_2968_enzyme concentration (µmol) | macromolecule YNR008W (P40345) [endoplasmic reticulum] + 36.684 fwd efficiency r_2968_enzyme [cytoplasm] + 36.684 rev efficiency r_2968_enzyme [cytoplasm] → 0.661 compartment density for er [endoplasmic reticulum] + 0.661 compartment density for cell [cell] | several | - | LRO1 | -
V_EC_r_3199_iso2: r_3199_iso2_enzyme concentration (µmol) | macromolecule YNL106C (P50942) [cytoplasm] + 26.658 fwd efficiency r_3199_iso2_enzyme [cytoplasm] → 1.183 compartment density for c [cytoplasm] + 1.183 compartment density for cell [cell] | several | - | INP52 | -
V_EC_r_2966: r_2966_enzyme concentration (µmol) | macromolecule YNR008W (P40345) [endoplasmic reticulum] + 36.684 fwd efficiency r_2966_enzyme [cytoplasm] + 36.684 rev efficiency r_2966_enzyme [cytoplasm] → 0.661 compartment density for er [endoplasmic reticulum] + 0.661 compartment density for cell [cell] | several | - | LRO1 | -
V_EC_r_2701: r_2701_enzyme concentration (µmol) | macromolecule YPR140W (Q06510) [mitochondrial membrane] + 13.68 fwd efficiency r_2701_enzyme [cytoplasm] + 13.68 rev efficiency r_2701_enzyme [cytoplasm] → 0.381 compartment density for mm [mitochondrial membrane] + 0.381 compartment density for cell [cell] | several | - | TAZ1 | -
V_EC_r_3204_iso2: r_3204_iso2_enzyme concentration (µmol) | macromolecule YNL106C (P50942) [cytoplasm] + 26.658 fwd efficiency r_3204_iso2_enzyme [cytoplasm] → 1.183 compartment density for c [cytoplasm] + 1.183 compartment density for cell [cell] | several | - | INP52 | -
V_EC_r_2739: r_2739_enzyme concentration (µmol) | macromolecule YPR140W (Q06510) [mitochondrial membrane] + 13.68 fwd efficiency r_2739_enzyme [cytoplasm] + 13.68 rev efficiency r_2739_enzyme [cytoplasm] → 0.381 compartment density for mm [mitochondrial membrane] + 0.381 compartment density for cell [cell] | several | - | TAZ1 | -
V_EC_r_2377_iso3: r_2377_iso3_enzyme concentration (µmol) | macromolecule YOR245C (Q08650) [endoplasmic reticulum] + 17.91 fwd efficiency r_2377_iso3_enzyme [cytoplasm] → 0.418 compartment density for er [endoplasmic reticulum] + 0.418 compartment density for cell [cell] | several | - | DGA1 | -
V_EC_r_3191_iso2: r_3191_iso2_enzyme concentration (µmol) | macromolecule YOR109W (Q12271) [cytoplasm] + 32.706 fwd efficiency r_3191_iso2_enzyme [cytoplasm] → 1.107 compartment density for c [cytoplasm] + 1.107 compartment density for cell [cell] | several | - | INP53 | -
V_EC_r_2675: r_2675_enzyme concentration (µmol) | macromolecule YPR140W (Q06510) [mitochondrial membrane] + 13.68 fwd efficiency r_2675_enzyme [cytoplasm] + 13.68 rev efficiency r_2675_enzyme [cytoplasm] → 0.381 compartment density for mm [mitochondrial membrane] + 0.381 compartment density for cell [cell] | several | - | TAZ1 | -
V_EC_r_3122_iso3: r_3122_iso3_enzyme concentration (µmol) | macromolecule YOR109W (Q12271) [cytoplasm] + 32.706 fwd efficiency r_3122_iso3_enzyme [cytoplasm] → 1.107 compartment density for c [cytoplasm] + 1.107 compartment density for cell [cell] | several | - | INP53 | -
V_EC_r_3145_iso1: r_3145_iso1_enzyme concentration (µmol) | macromolecule YNL106C (P50942) [cytoplasm] + 26.658 fwd efficiency r_3145_iso1_enzyme [cytoplasm] → 1.183 compartment density for c [cytoplasm] + 1.183 compartment density for cell [cell] | several | - | INP52 | -
V_EC_r_3420: r_3420_enzyme concentration (µmol) | macromolecule YDR072C (P38954) [Golgi] + 45 fwd efficiency r_3420_enzyme [cytoplasm] → 0.527 compartment density for g [Golgi] + 0.527 compartment density for cell [cell] | several | - | IPT1 | -
V_EC_r_2930: r_2930_enzyme concentration (µmol) | macromolecule YNR008W (P40345) [endoplasmic reticulum] + 36.684 fwd efficiency r_2930_enzyme [cytoplasm] + 36.684 rev efficiency r_2930_enzyme [cytoplasm] → 0.661 compartment density for er [endoplasmic reticulum] + 0.661 compartment density for cell [cell] | several | - | LRO1 | -
V_EC_r_0605: r_0605_enzyme concentration (µmol) | macromolecule YER019W (P40015) [endoplasmic reticulum] + 37.098 fwd efficiency r_0605_enzyme [cytoplasm] → 0.477 compartment density for er [endoplasmic reticulum] + 0.477 compartment density for cell [cell] | several | - | ISC1 | -
V_EC_r_3413: r_3413_enzyme concentration (µmol) | macromolecule YDR072C (P38954) [Golgi] + 45 fwd efficiency r_3413_enzyme [cytoplasm] → 0.527 compartment density for g [Golgi] + 0.527 compartment density for cell [cell] | several | - | IPT1 | -
V_EC_r_2645: r_2645_enzyme concentration (µmol) | macromolecule YPR140W (Q06510) [mitochondrial membrane] + 13.68 fwd efficiency r_2645_enzyme [cytoplasm] + 13.68 rev efficiency r_2645_enzyme [cytoplasm] → 0.381 compartment density for mm [mitochondrial membrane] + 0.381 compartment density for cell [cell] | several | - | TAZ1 | -
V_EC_r_2729: r_2729_enzyme concentration (µmol) | macromolecule YPR140W (Q06510) [mitochondrial membrane] + 13.68 fwd efficiency r_2729_enzyme [cytoplasm] + 13.68 rev efficiency r_2729_enzyme [cytoplasm] → 0.381 compartment density for mm [mitochondrial membrane] + 0.381 compartment density for cell [cell] | several | - | TAZ1 | -
V_EC_r_2699: r_2699_enzyme concentration (µmol) | macromolecule YPR140W (Q06510) [mitochondrial membrane] + 13.68 fwd efficiency r_2699_enzyme [cytoplasm] + 13.68 rev efficiency r_2699_enzyme [cytoplasm] → 0.381 compartment density for mm [mitochondrial membrane] + 0.381 compartment density for cell [cell] | several | - | TAZ1 | -
V_EC_r_2630: r_2630_enzyme concentration (µmol) | macromolecule YPR140W (Q06510) [mitochondrial membrane] + 13.68 fwd efficiency r_2630_enzyme [cytoplasm] + 13.68 rev efficiency r_2630_enzyme [cytoplasm] → 0.381 compartment density for mm [mitochondrial membrane] + 0.381 compartment density for cell [cell] | several | - | TAZ1 | -
V_EC_r_2802: r_2802_enzyme concentration (µmol) | macromolecule YPR140W (Q06510) [mitochondrial membrane] + 13.68 fwd efficiency r_2802_enzyme [cytoplasm] + 13.68 rev efficiency r_2802_enzyme [cytoplasm] → 0.381 compartment density for mm [mitochondrial membrane] + 0.381 compartment density for cell [cell] | several | - | TAZ1 | -
V_EC_r_2784: r_2784_enzyme concentration (µmol) | macromolecule YPR140W (Q06510) [mitochondrial membrane] + 13.68 fwd efficiency r_2784_enzyme [cytoplasm] + 13.68 rev efficiency r_2784_enzyme [cytoplasm] → 0.381 compartment density for mm [mitochondrial membrane] + 0.381 compartment density for cell [cell] | several | - | TAZ1 | -
V_EC_r_2912: r_2912_enzyme concentration (µmol) | macromolecule YNR008W (P40345) [endoplasmic reticulum] + 36.684 fwd efficiency r_2912_enzyme [cytoplasm] + 36.684 rev efficiency r_2912_enzyme [cytoplasm] → 0.661 compartment density for er [endoplasmic reticulum] + 0.661 compartment density for cell [cell] | several | - | LRO1 | -
V_EC_r_2991: r_2991_enzyme concentration (µmol) | macromolecule YNR008W (P40345) [endoplasmic reticulum] + 36.684 fwd efficiency r_2991_enzyme [cytoplasm] + 36.684 rev efficiency r_2991_enzyme [cytoplasm] → 0.661 compartment density for er [endoplasmic reticulum] + 0.661 compartment density for cell [cell] | several | - | LRO1 | -
V_EC_r_3422: r_3422_enzyme concentration (µmol) | macromolecule YDR072C (P38954) [Golgi] + 45 fwd efficiency r_3422_enzyme [cytoplasm] → 0.527 compartment density for g [Golgi] + 0.527 compartment density for cell [cell] | several | - | IPT1 | -
V_EC_r_2637: r_2637_enzyme concentration (µmol) | macromolecule YPR140W (Q06510) [mitochondrial membrane] + 13.68 fwd efficiency r_2637_enzyme [cytoplasm] + 13.68 rev efficiency r_2637_enzyme [cytoplasm] → 0.381 compartment density for mm [mitochondrial membrane] + 0.381 compartment density for cell [cell] | several | - | TAZ1 | -
V_EC_r_2762: r_2762_enzyme concentration (µmol) | macromolecule YPR140W (Q06510) [mitochondrial membrane] + 13.68 fwd efficiency r_2762_enzyme [cytoplasm] + 13.68 rev efficiency r_2762_enzyme [cytoplasm] → 0.381 compartment density for mm [mitochondrial membrane] + 0.381 compartment density for cell [cell] | several | - | TAZ1 | -
V_EC_r_2671: r_2671_enzyme concentration (µmol) | macromolecule YPR140W (Q06510) [mitochondrial membrane] + 13.68 fwd efficiency r_2671_enzyme [cytoplasm] + 13.68 rev efficiency r_2671_enzyme [cytoplasm] → 0.381 compartment density for mm [mitochondrial membrane] + 0.381 compartment density for cell [cell] | several | - | TAZ1 | -
V_EC_r_3206_iso2: r_3206_iso2_enzyme concentration (µmol) | macromolecule YNL106C (P50942) [cytoplasm] + 26.658 fwd efficiency r_3206_iso2_enzyme [cytoplasm] → 1.183 compartment density for c [cytoplasm] + 1.183 compartment density for cell [cell] | several | - | INP52 | -
V_EC_r_2649: r_2649_enzyme concentration (µmol) | macromolecule YPR140W (Q06510) [mitochondrial membrane] + 13.68 fwd efficiency r_2649_enzyme [cytoplasm] + 13.68 rev efficiency r_2649_enzyme [cytoplasm] → 0.381 compartment density for mm [mitochondrial membrane] + 0.381 compartment density for cell [cell] | several | - | TAZ1 | -
V_EC_r_2935: r_2935_enzyme concentration (µmol) | macromolecule YNR008W (P40345) [endoplasmic reticulum] + 36.684 fwd efficiency r_2935_enzyme [cytoplasm] + 36.684 rev efficiency r_2935_enzyme [cytoplasm] → 0.661 compartment density for er [endoplasmic reticulum] + 0.661 compartment density for cell [cell] | several | - | LRO1 | -
V_EC_r_3368: r_3368_enzyme concentration (µmol) | macromolecule YDR072C (P38954) [Golgi] + 45 fwd efficiency r_3368_enzyme [cytoplasm] → 0.527 compartment density for g [Golgi] + 0.527 compartment density for cell [cell] | several | - | IPT1 | -
V_EC_r_3196_iso3: r_3196_iso3_enzyme concentration (µmol) | macromolecule YOR109W (Q12271) [cytoplasm] + 32.706 fwd efficiency r_3196_iso3_enzyme [cytoplasm] → 1.107 compartment density for c [cytoplasm] + 1.107 compartment density for cell [cell] | several | - | INP53 | -
V_EC_r_0625: r_0625_enzyme concentration (µmol) | macromolecule YER019W (P40015) [endoplasmic reticulum] + 37.098 fwd efficiency r_0625_enzyme [cytoplasm] → 0.477 compartment density for er [endoplasmic reticulum] + 0.477 compartment density for cell [cell] | several | - | ISC1 | -
V_EC_r_3291_iso2: r_3291_iso2_enzyme concentration (µmol) | macromolecule YKR089C (P36165) [lipid particle] + 34.902 fwd efficiency r_3291_iso2_enzyme [cytoplasm] → 0.91 compartment density for lp [lipid particle] + 0.91 compartment density for cell [cell] | several | - | TGL4 | -
V_EC_r_2805: r_2805_enzyme concentration (µmol) | macromolecule YPR140W (Q06510) [mitochondrial membrane] + 13.68 fwd efficiency r_2805_enzyme [cytoplasm] + 13.68 rev efficiency r_2805_enzyme [cytoplasm] → 0.381 compartment density for mm [mitochondrial membrane] + 0.381 compartment density for cell [cell] | several | - | TAZ1 | -
V_EC_r_2807: r_2807_enzyme concentration (µmol) | macromolecule YPR140W (Q06510) [mitochondrial membrane] + 13.68 fwd efficiency r_2807_enzyme [cytoplasm] + 13.68 rev efficiency r_2807_enzyme [cytoplasm] → 0.381 compartment density for mm [mitochondrial membrane] + 0.381 compartment density for cell [cell] | several | - | TAZ1 | -
V_EC_r_2697: r_2697_enzyme concentration (µmol) | macromolecule YPR140W (Q06510) [mitochondrial membrane] + 13.68 fwd efficiency r_2697_enzyme [cytoplasm] + 13.68 rev efficiency r_2697_enzyme [cytoplasm] → 0.381 compartment density for mm [mitochondrial membrane] + 0.381 compartment density for cell [cell] | several | - | TAZ1 | -
V_EC_r_3379: r_3379_enzyme concentration (µmol) | macromolecule YDR072C (P38954) [Golgi] + 45 fwd efficiency r_3379_enzyme [cytoplasm] → 0.527 compartment density for g [Golgi] + 0.527 compartment density for cell [cell] | several | - | IPT1 | -
V_EC_r_2924: r_2924_enzyme concentration (µmol) | macromolecule YNR008W (P40345) [endoplasmic reticulum] + 36.684 fwd efficiency r_2924_enzyme [cytoplasm] + 36.684 rev efficiency r_2924_enzyme [cytoplasm] → 0.661 compartment density for er [endoplasmic reticulum] + 0.661 compartment density for cell [cell] | several | - | LRO1 | -
V_EC_r_2669: r_2669_enzyme concentration (µmol) | macromolecule YPR140W (Q06510) [mitochondrial membrane] + 13.68 fwd efficiency r_2669_enzyme [cytoplasm] + 13.68 rev efficiency r_2669_enzyme [cytoplasm] → 0.381 compartment density for mm [mitochondrial membrane] + 0.381 compartment density for cell [cell] | several | - | TAZ1 | -
V_EC_r_3179_iso2: r_3179_iso2_enzyme concentration (µmol) | macromolecule YOR109W (Q12271) [cytoplasm] + 32.706 fwd efficiency r_3179_iso2_enzyme [cytoplasm] → 1.107 compartment density for c [cytoplasm] + 1.107 compartment density for cell [cell] | several | - | INP53 | -
V_EC_r_3392: r_3392_enzyme concentration (µmol) | macromolecule YDR072C (P38954) [Golgi] + 45 fwd efficiency r_3392_enzyme [cytoplasm] → 0.527 compartment density for g [Golgi] + 0.527 compartment density for cell [cell] | several | - | IPT1 | -
V_EC_r_3155_iso2: r_3155_iso2_enzyme concentration (µmol) | macromolecule YOR109W (Q12271) [cytoplasm] + 32.706 fwd efficiency r_3155_iso2_enzyme [cytoplasm] → 1.107 compartment density for c [cytoplasm] + 1.107 compartment density for cell [cell] | several | - | INP53 | -
V_EC_r_2769: r_2769_enzyme concentration (µmol) | macromolecule YPR140W (Q06510) [mitochondrial membrane] + 13.68 fwd efficiency r_2769_enzyme [cytoplasm] + 13.68 rev efficiency r_2769_enzyme [cytoplasm] → 0.381 compartment density for mm [mitochondrial membrane] + 0.381 compartment density for cell [cell] | several | - | TAZ1 | -
V_EC_r_2734: r_2734_enzyme concentration (µmol) | macromolecule YPR140W (Q06510) [mitochondrial membrane] + 13.68 fwd efficiency r_2734_enzyme [cytoplasm] + 13.68 rev efficiency r_2734_enzyme [cytoplasm] → 0.381 compartment density for mm [mitochondrial membrane] + 0.381 compartment density for cell [cell] | several | - | TAZ1 | -
V_EC_r_2376_iso3: r_2376_iso3_enzyme concentration (µmol) | macromolecule YOR245C (Q08650) [endoplasmic reticulum] + 17.91 fwd efficiency r_2376_iso3_enzyme [cytoplasm] → 0.418 compartment density for er [endoplasmic reticulum] + 0.418 compartment density for cell [cell] | several | - | DGA1 | -
V_EC_r_0644: r_0644_enzyme concentration (µmol) | macromolecule YER019W (P40015) [endoplasmic reticulum] + 37.098 fwd efficiency r_0644_enzyme [cytoplasm] → 0.477 compartment density for er [endoplasmic reticulum] + 0.477 compartment density for cell [cell] | several | - | ISC1 | -
V_EC_r_3417: r_3417_enzyme concentration (µmol) | macromolecule YDR072C (P38954) [Golgi] + 45 fwd efficiency r_3417_enzyme [cytoplasm] → 0.527 compartment density for g [Golgi] + 0.527 compartment density for cell [cell] | several | - | IPT1 | -
V_EC_r_2692: r_2692_enzyme concentration (µmol) | macromolecule YPR140W (Q06510) [mitochondrial membrane] + 13.68 fwd efficiency r_2692_enzyme [cytoplasm] + 13.68 rev efficiency r_2692_enzyme [cytoplasm] → 0.381 compartment density for mm [mitochondrial membrane] + 0.381 compartment density for cell [cell] | several | - | TAZ1 | -
V_EC_r_3370: r_3370_enzyme concentration (µmol) | macromolecule YDR072C (P38954) [Golgi] + 45 fwd efficiency r_3370_enzyme [cytoplasm] → 0.527 compartment density for g [Golgi] + 0.527 compartment density for cell [cell] | several | - | IPT1 | -
V_EC_r_2972: r_2972_enzyme concentration (µmol) | macromolecule YNR008W (P40345) [endoplasmic reticulum] + 36.684 fwd efficiency r_2972_enzyme [cytoplasm] + 36.684 rev efficiency r_2972_enzyme [cytoplasm] → 0.661 compartment density for er [endoplasmic reticulum] + 0.661 compartment density for cell [cell] | several | - | LRO1 | -
V_EC_r_3275_iso2: r_3275_iso2_enzyme concentration (µmol) | macromolecule YKR089C (P36165) [lipid particle] + 34.902 fwd efficiency r_3275_iso2_enzyme [cytoplasm] → 0.91 compartment density for lp [lipid particle] + 0.91 compartment density for cell [cell] | several | - | TGL4 | -
V_EC_r_3188_iso2: r_3188_iso2_enzyme concentration (µmol) | macromolecule YOR109W (Q12271) [cytoplasm] + 32.706 fwd efficiency r_3188_iso2_enzyme [cytoplasm] → 1.107 compartment density for c [cytoplasm] + 1.107 compartment density for cell [cell] | several | - | INP53 | -